Pelethosoma_sp944332155_corn_gapFilled_adapted (ParkinsonLab/Chicken_microbiome): salinosporamide A biosynthesis
Organism: an organism or community that the file does not name
11 reactions and 2 genes.

1. Adenosine:phosphate alpha-D-ribosyltransferase, EC 2.4.2.1
   Phosphate + Adenosine <=> Adenine + Ribose 1-phosphate  (cytosol)
   Genes: k141_139_5759_5061
   KEGG R01561; MetaNetX MNXR103343

2. Deoxyadenosine:orthophosphate ribosyltransferase, EC 2.4.2.1
   Phosphate + Deoxyadenosine <=> Adenine + deoxyribose-1-phosphate  (cytosol)
   Genes: k141_139_5759_5061
   KEGG R02557; MetaNetX MNXR103344

3. Deoxyguanosine:orthophosphate ribosyltransferase, EC 2.4.2.2, 2.4.2.4
   Phosphate + Deoxyguanosine <=> Guanine + deoxyribose-1-phosphate  (cytosol)
   Genes: k141_139_5759_5061 or k141_161_6095_4923
   KEGG R01969; MetaNetX MNXR103346

4. guanosine:phosphate alpha-D-ribosyltransferase, EC 2.4.2.1
   Phosphate + Guanosine <=> Ribose 1-phosphate + Guanine  (cytosol)
   Genes: k141_139_5759_5061
   KEGG R02147; MetaNetX MNXR103345

5. inosine:phosphate alpha-D-ribosyltransferase, EC 2.4.2.1
   Phosphate + Inosine <=> Ribose 1-phosphate + HYXN  (cytosol)
   Genes: k141_139_5759_5061
   KEGG R01863; MetaNetX MNXR103347

6. Deoxyinosine:orthophosphate ribosyltransferase, EC 2.4.2.2, 2.4.2.4
   Phosphate + Deoxyinosine <=> HYXN + deoxyribose-1-phosphate  (cytosol)
   Genes: k141_139_5759_5061 or k141_161_6095_4923
   KEGG R02748; MetaNetX MNXR103348

7. deoxyuridine:orthophosphate 2-deoxy-D-ribosyltransferase, EC 2.4.2.2, 2.4.2.4
   Phosphate + Deoxyuridine <=> deoxyribose-1-phosphate + Uracil  (cytosol)
   Genes: k141_139_5759_5061 or k141_161_6095_4923
   KEGG R02484; MetaNetX MNXR97818

8. purine-nucleoside:phosphate ribosyltransferase, EC 2.4.2.1
   Phosphate + Nebularine <=> Ribose 1-phosphate + Purine  (cytosol)
   Genes: k141_139_5759_5061
   KEGG R08368; MetaNetX MNXR103350

9. N-Ribosylnicotinamide:orthophosphate ribosyltransferase, EC 2.4.2.1
   Phosphate + N-Ribosylnicotinamide => H+ + Ribose 1-phosphate + Nicotinamide  (cytosol)
   Genes: k141_139_5759_5061
   KEGG R02294; MetaNetX MNXR103048

10. Nicotinate D-ribonucleoside:orthophosphate ribosyltransferase, EC 2.4.2.1
   Phosphate + Nicotinate D-ribonucleoside => H+ + Ribose 1-phosphate + Niacin  (cytosol)
   Genes: k141_139_5759_5061
   KEGG R02295; MetaNetX MNXR102011

11. Xanthosine:orthophosphate ribosyltransferase, EC 2.4.2.1
   Phosphate + Xanthosine => Ribose 1-phosphate + XAN  (cytosol)
   Genes: k141_139_5759_5061
   KEGG R02297; MetaNetX MNXR103349